NAD Metabolism in Streptococcus pyogenes M1 GAS SF370
Subsystem of EMBL GEMs Streptococcus pyogenes M1 GAS SF370, a genome-scale metabolic model of Streptococcus pyogenes M1 GAS SF370. It holds 3 reactions and 3 genes.
The model file names no subsystems; reactions are grouped by the subsystem or pathway that their identifiers have in BiGG, VMH, KEGG or MetaCyc, so a group may be only a fragment of its pathway.

1. Nicotinate-mononucleotide adenylyltransferase (NADS2), EC 6.3.5.1
   ATP + Deamino-NAD+ + L-Glutamine + H2O -> AMP + L-Glutamate + H+ + Nicotinamide adenine dinucleotide + Diphosphate  (cytosol)
   Genes: NP_270096.1

2. Nicotinamide ribonucleotide phosphohydrolase (NMNHYD), EC 3.1.3.5
   H2O + NMN -> Phosphate + N Ribosylnicotinamide C11H15N2O5  (cytosol)

3. Purine nucleoside phosphorylase (PNP), EC 2.4.2.1
   Phosphate + N Ribosylnicotinamide C11H15N2O5 <-> H+ + Nicotinamide + Alpha-D-Ribose 1-phosphate  (cytosol)
   Genes: NP_269091.1 or NP_269092.1